Galactose metabolism in Staphylococcus aureus subsp. aureus T0131
Subsystem of 1006543.3 (emmamglass/PATHGENN), a genome-scale metabolic model of Staphylococcus aureus subsp. aureus T0131. It holds 13 reactions and 21 genes.
The model file names no subsystems; reactions are grouped by the subsystem or pathway that their identifiers have in BiGG, VMH, KEGG or MetaCyc, so a group may be only a fragment of its pathway.
Identifiers like puv:PUV_23990 are KEGG genes, often of other species, which seem to stand in for this genome's matching genes.

1. 4-epimerase (rxn38829_c), EC 5.1.3.2
   UDP-glucose ⇌ UDP-galactose  (cytosol)
   Genes: puv:PUV_23990 or dtm:BJL86_2650 or baco:OXB_0094 or nid:NPIRD3C_0021 or sar:SAR0130 or sar:SAR0164

2. Protein-N(pai)-phosphohistidine:sugar N(pai)-phosphotransferase (rxn06934_c), EC 2.7.1.69
   Dulcose + Protein N-pros-phosphohistidine ⇌ Galactitol 1-phosphate + Protein histidine  (cytosol)
   Genes: sar:SAR0242 or sar:SAR0240 or sau:SA0237

3. Protein-N(pai)-phosphohistidine:sugar N(pai)-phosphotransferase (rxn15459_c), EC 2.7.1.69
   beta-Lactose + Protein N-pros-phosphohistidine ⇌ Lactose-6-phosphate + Protein histidine  (cytosol)
   Genes: scv:A4G25_04595 or sau:SA1993 or sac:SACOL2181

4. Lactose 6-phosphate 6-phosphogalactohydrolase (rxn02332_c), EC 3.2.1.85
   H2O + Lactose-6-phosphate ⇌ beta-D-Glucose + 6-Phospho-D-galactose  (cytosol)
   Genes: sax:USA300HOU_2182

5. D-Galactose 6-phosphate ketol-isomerase (rxn02318_c), EC 5.3.1.26
   6-Phospho-D-galactose ⇌ D-Tagatose 6-phosphate  (cytosol)
   Genes: sam:MW2120 or sau:SA1997

6. CTP:D-Tagatose 6-phosphate 1-phosphotransferase (rxn32803_c), EC 2.7.1.11
   CTP + D-Tagatose 6-phosphate ⇌ CDP + H+ + D-Tagatose 1,6-biphosphate  (cytosol)
   Genes: sah:SaurJH1_1789

7. D-Tagatose 1,6-Bisphosphate D-Glyceraldehyde-3-Phosphate-Lyase (Glycerone-Phosphate-Forming) (rxn00787_c), EC 4.1.2.40
   D-Tagatose 1,6-biphosphate ⇌ Glycerone-phosphate + Glyceraldehyde3-phosphate  (cytosol)
   Genes: sau:SA1994

8. ITP:D-Tagatose 6-phosphate 1-phosphotransferase (rxn32571_c), EC 2.7.1.11
   ITP + D-Tagatose 6-phosphate ⇌ IDP + H+ + D-Tagatose 1,6-biphosphate  (cytosol)
   Genes: sah:SaurJH1_1789

9. UTP:D-Tagatose 6-phosphate 1-phosphotransferase (rxn32492_c), EC 2.7.1.11
   UTP + D-Tagatose 6-phosphate ⇌ UDP + H+ + D-Tagatose 1,6-biphosphate  (cytosol)
   Genes: sah:SaurJH1_1789

10. ATP:D-tagatose-6-phosphate 1-phosphotransferase (rxn33087_c), EC 2.7.1.11, 2.7.1.144, 2.7.1.56
   ATP + D-Tagatose 6-phosphate ⇌ ADP + H+ + D-Tagatose 1,6-biphosphate  (cytosol)
   Genes: sah:SaurJH1_1789 or sam:MW2119

11. Stachyose Fructohydrolase (rxn33560_c), EC 3.2.1.26
   Stachyose + H2O ⇌ Manninotriose + D-Fructose  (cytosol)
   Genes: suk:SAA6008_02079

12. Sucrose Alpha-Glucohydrolase (rxn33488_c), EC 3.2.1.10, 3.2.1.20, 3.2.1.26
   H2O + Sucrose ⇌ D-Fructose + ALPHA-D-GLUCOSE  (cytosol)
   Genes: suk:SAA6008_02079 or dco:SAMEA4475696_1400 or sac:SACOL1551

13. Raffinose Fructohydrolase (rxn31954_c), EC 3.2.1.26
   Melitose + H2O ⇌ Melibiose + D-Fructose  (cytosol)
   Genes: suk:SAA6008_02079